Porphyrin and chlorophyll metabolism in Pectobacterium carotovorum subsp. carotovorum (strain PC1)
Subsystem of Path2Models BMID000000141221, a genome-scale metabolic model of Pectobacterium carotovorum subsp. carotovorum (strain PC1). It holds 21 reactions and 21 genes.
The model assigns no subsystems; reactions are grouped by the KEGG pathway of their KEGG reaction, so a group may be only a fragment of its pathway. Arrows are two-way because the pipeline did not curate directions.

reaction | equation | compartment | EC | gene rule | PMID
protoheme IX farnesyltransferase | H2O + heme b + Farnesyl diphosphate <-> diphosphate(3-) + ferroheme o | intracellular | 2.5.1.- | PC1_1039 | -
L-glutamate:tRNA(Glu) ligase (AMP-forming) | ATP + L-glutamate + tRNA(Glu) <-> diphosphate(3-) + AMP + L-glutamyl-tRNA(Glu) | intracellular | 6.1.1.17, 6.1.1.24 | PC1_3084 | -
L-glutamate-semialdehyde: NADP+ oxidoreductase(L-glutamyl-tRNA(Glu)-forming) | H(+) + NADPH + L-glutamyl-tRNA(Glu) <-> (S)-4-amino-5-oxopentanoic acid zwitterion + NADP(+) + tRNA(Glu) | intracellular | 1.2.1.70 | PC1_2115 | -
(S)-4-Amino-5-oxopentanoate 4,5-aminomutase | 5-aminolevulinate <-> (S)-4-amino-5-oxopentanoic acid zwitterion | intracellular | 5.4.3.8 | PC1_3103 | -
protoheme ferro-lyase (protoporphyrin-forming) | 2 H(+) + heme b <-> Fe(2+) + Protoporphyrin | intracellular | 4.99.1.1 | PC1_1081 | -
Fe(II):oxygen oxidoreductase | 4 H(+) + 4 Fe(2+) + dioxygen <-> 4 Fe(3+) + 2 H2O | intracellular | 1.16.3.1 | PC1_1838 | -
S-Adenosyl-L-methionine:uroporphyrin-III C-methyltransferase | H(+) + 2 H(+) + siroheme <-> Fe(2+) + sirohydrochlorin | intracellular | 4.99.1.4 | PC1_3362 or PC1_3871 | -
S-Adenosyl-L-methionine:uroporphyrin-III C-methyltransferase | H(+) + NADH(2-) + sirohydrochlorin <-> NAD(+) + dihydrosirohydrochlorin | intracellular | 1.3.1.76, 2.1.1.107 | PC1_3362 or PC1_3871 | -
S-adenosyl-L-methionine:uroporphyrin-III C-methyltransferase | H(+) + 2 S-adenosyl-L-homocysteine + dihydrosirohydrochlorin <-> 2 S-adenosyl-L-methionine + uroporphyrinogen III(8-) | intracellular | 2.1.1.107 | PC1_2728 or PC1_3362 or PC1_3871 or PC1_3982 | -
coproporphyrinogen-III:S-adenosyl-L-methionine oxidoreductase(decarboxylating) | 2 CO(2) + 2 5'-deoxyadenosine + protoporphyrinogen(2-) + 2 L-methionine zwitterion <-> 2 S-adenosyl-L-methionine + coproporphyrinogen III(4-) | intracellular | 1.3.99.22 | PC1_2750 or PC1_3455 or PC1_4224 or PC1_0757 | -
Coproporphyrinogen:oxygen oxidoreductase(decarboxylating) | 2 H(+) + dioxygen + coproporphyrinogen III(4-) <-> 2 CO(2) + 2 H2O + protoporphyrinogen(2-) | intracellular | 1.3.3.3 | PC1_0757 or PC1_2750 or PC1_3455 or PC1_4224 | -
Uroporphyrinogen-III carboxy-lyase | 4 H(+) + uroporphyrinogen III(8-) <-> 4 CO(2) + coproporphyrinogen III(4-) | intracellular | 4.1.1.37 | PC1_0219 | -
Uroporphyrinogen I carboxy-lyase | 4 H(+) + uroporphyrinogen I <-> 4 CO(2) + coproporphyrinogen I | intracellular | 4.1.1.37 | PC1_0219 | -
protoporphyrinogen IX:menaquinone oxidoreductase | Protoporphyrin + 3 Menaquinol <-> protoporphyrinogen(2-) + 3 Menaquinone | intracellular | 1.3.5.3 | PC1_4040 | -
protoporphyrinogen-IX:oxygen oxidoreductase | 3 hydrogen peroxide + Protoporphyrin <-> protoporphyrinogen(2-) + 3 dioxygen | intracellular | 1.3.3.4 | PC1_4040 | -
Hydroxymethylbilane hydro-lyase(cyclizing) | H2O + uroporphyrinogen III(8-) <-> preuroporphyrinogen(8-) | intracellular | 4.2.1.75 | PC1_3981 | -
porphobilinogen:(4-[2-carboxyethyl]-3-[carboxymethyl]pyrrol-2-yl)methyltransferase (hydrolysing) | H2O + 4 porphobilinogen(1-) <-> 4 NH4(+) + preuroporphyrinogen(8-) | intracellular | 2.5.1.61, 4.2.1.24, 4.3.1.8 | PC1_3980 | -
NADH:cob(III)alamine oxidoreductase | H(+) + 2 H2O + NAD(+) + 2 cob(II)alamin <-> 2 H(+) + NADH(2-) + 2 hydroxocobalamin | intracellular | 1.16.1.3 | PC1_4046 | -
5-aminolevulinate hydro-lyase (adding 5-aminolevulinate and cyclizing; porphobilinogen-forming) | H(+) + 2 H2O + porphobilinogen(1-) <-> 2 5-aminolevulinate | intracellular | 4.2.1.24 | PC1_4049 | -
ATP:cob(I)yrinic acid-a,c-diamide Cobeta-adenosyltransferase | H(+) + ATP + Cob(I)yrinate a,c diamide <-> adenosylcob(III)yrinate a,c-diamide + triphosphate(4-) | intracellular | 2.5.1.17 | PC1_2011 | -
ATP:cobinamide Cobeta-adenosyltransferase | H(+) + cob(I)inamide + ATP <-> triphosphate(4-) + adenosylcobinamide | intracellular | 2.5.1.17 | PC1_2011 | -

Genes: PC1_2750, PC1_3455, PC1_4224, PC1_0757, PC1_4046, PC1_1039, PC1_1081, PC1_1838, PC1_0219, PC1_3981, PC1_2728, PC1_3362, PC1_3871, PC1_3982, PC1_3980, PC1_4049, PC1_3103, PC1_2115, PC1_3084, PC1_2011, PC1_4040